One subsystem of Lactobacillus gasseri SJ-9E-US (Tjmoutinho/Lactobacillus), a genome-scale metabolic model of Lactobacillus gasseri: 3 reactions and 1 gene.
The model file names no subsystems; reactions are grouped by the subsystem or pathway that their identifiers have in BiGG, VMH, KEGG or MetaCyc, so a group may be only a fragment of its pathway.

- H2O + NAD + Geranial <-> NADH + 2 H+ + Geranic acid in the cytosol. rxn07875 (EC 1.2.1.-, 1.2.1.86), encoded by 575603_._3_._peg_._499.
- H2O + NAD + (R)-(+)-Citronellal <-> NADH + 2 H+ + Citronellate in the cytosol. rxn07876 (EC 1.2.1.-), encoded by 575603_._3_._peg_._499.
- H2O + NAD + (S)-(-)-Citronellal <-> NADH + 2 H+ + Citronellate in the cytosol. rxn07885 (EC 1.2.1.-), encoded by 575603_._3_._peg_._499.

Subsystem: Geraniol degradation